Reactions with no subsystem in Shigella dysenteriae M131649 (part 5 of 5)
Subsystem of Shigella_dysenteriae_M131649_SEED_model (yw595/SEED), a genome-scale metabolic model of Shigella dysenteriae M131649. It holds 771 reactions and 562 genes.

637. (S)-Hydroxydecanoyl-CoA hydro-lyase, EC 4.2.1.17
   (S)-Hydroxydecanoyl-CoA <=> H2O + (2E)-Decenoyl-CoA  (cytosol)
   Genes: (peg.4086) or (peg.448)

638. acyl-CoA dehydrogenase (decanoyl-CoA), EC 1.3.99.3
   NADH + H+ + (2E)-Decenoyl-CoA => NAD + Decanoyl-CoA  (cytosol)
   Genes: peg.216

639. N-Ribosylnicotinamide:orthophosphate ribosyltransferase, EC 2.4.2.1
   Phosphate + N-Ribosylnicotinamide <=> Nicotinamide + Ribose 1-phosphate  (cytosol)
   Genes: (peg.2051) or (peg.2837)

640. Nicotinate D-ribonucleoside:orthophosphate ribosyltransferase, EC 2.4.2.1
   Phosphate + Nicotinate D-ribonucleoside <=> Niacin + Ribose 1-phosphate  (cytosol)
   Genes: (peg.2051) or (peg.2837)

641. O-Phospho-4-hydroxy-L-threonine phospho-lyase (adding water), EC 4.2.3.1
   H2O + 4-(Phosphonooxy)-threonine => Phosphate + H+ + 4-Hydroxy-L-threonine  (cytosol)
   Genes: peg.2078

642. D-Galactose ABC transport
   H2O [cytosol] + ATP [cytosol] + Galactose [extracellular] => ADP [cytosol] + Phosphate [cytosol] + H+ [cytosol] + Galactose [cytosol]
   Genes: (peg.1829 and peg.2651 and peg.3321) or (peg.1831 and peg.2651 and peg.3321)

643. Carnitine/butyrobetaine antiporter
   Carnitine [extracellular] + gamma-butyrobetaine [cytosol] <=> Carnitine [cytosol] + gamma-butyrobetaine [extracellular]
   Genes: peg.1743

644. deoxyinosine transport in via proton symport
   H+ [extracellular] + Deoxyinosine [extracellular] <=> H+ [cytosol] + Deoxyinosine [cytosol]
   Genes: (peg.3143) or (peg.3448) or (peg.3967) or (peg.4775)

645. Cob(1)alamin transport via ABC system, EC 3.6.3.33
   H2O [cytosol] + ATP [cytosol] + Cbl [extracellular] => ADP [cytosol] + Phosphate [cytosol] + H+ [cytosol] + Cbl [cytosol]
   Genes: peg.299 and peg.3908 and peg.3910 and peg.411

646. cytochrome oxidase bo3 (ubiquinol-8: 2.5 protons)
   0.5 O2 [cytosol] + 2.5 H+ [cytosol] + Ubiquinol-8 [cytosol] => H2O [cytosol] + 2.5 H+ [extracellular] + Ubiquinone-8 [cytosol]
   Genes: (peg.1718 and peg.1719) or (peg.1718 and peg.969) or (peg.1719 and peg.968) or (peg.342 and peg.343) or (peg.3749) or (peg.4888) or (peg.968 and peg.969)

647. L-tryptophan transport in via proton symport, EC 2.A.3.1.-
   L-Tryptophan [extracellular] + H+ [extracellular] <=> L-Tryptophan [cytosol] + H+ [cytosol]
   Genes: (peg.159) or (peg.17) or (peg.2442) or (peg.4709)

648. 12-methyl-3-hydroxy-tridecanoyl-ACP hydro-lyase, EC 4.2.1.0
   12-methyl-3-hydroxy-tridecanoyl-ACP <=> H2O + 12-methyl-trans-tridec-2-enoyl-ACP  (cytosol)
   Genes: peg.1644

649. 12-methyl-trans-tridec-2-enoyl-ACP:NAD+ oxidoreductase (A-specific), EC 1.3.1.0
   NADH + H+ + 12-methyl-trans-tridec-2-enoyl-ACP => NAD + 12-methyl-tridecanoyl-ACP  (cytosol)
   Genes: peg.2340

650. Thiosulfate-ABC transport, EC 3.6.3.25, 7.3.2.d
   H2O [cytosol] + ATP [cytosol] + H2S2O3 [extracellular] => ADP [cytosol] + Phosphate [cytosol] + H+ [cytosol] + H2S2O3 [cytosol]
   Genes: (peg.4200) or (peg.4203)

651. Dipeptide transport via ABC system (gly-met), EC 3.6.3.23, 3.A.1.5.-
   H2O [cytosol] + ATP [cytosol] + Gly-Met [extracellular] => ADP [cytosol] + Phosphate [cytosol] + H+ [cytosol] + Gly-Met [cytosol]
   Genes: (peg.2962) or (peg.2963) or (peg.2964) or (peg.2965) or (peg.2966) or (peg.3254) or (peg.3255) or (peg.3329) or (peg.4521) or (peg.4522) or (peg.5357) or (peg.5358) or (peg.554) or (peg.555) or (peg.556) or (peg.557) or (peg.558) or (peg.719)

652. Uracil ion-coupled transport, EC 2.A.40.-.-
   H+ [extracellular] + Uracil [extracellular] <=> H+ [cytosol] + Uracil [cytosol]
   Genes: peg.5104

653. Lactose transport via proton symport
   H+ [extracellular] + LACT [extracellular] <=> H+ [cytosol] + LACT [cytosol]
   Genes: (peg.867) or (peg.931)

654. (S)-Hydroxyhexanoyl-CoA:NAD+ oxidoreductase, EC 1.1.1.35
   NAD + (S)-Hydroxyhexanoyl-CoA <=> NADH + H+ + 3-Oxohexanoyl-CoA  (cytosol)
   Genes: (peg.4086) or (peg.448)

655. DADNt2
   H+ [extracellular] + Deoxyadenosine [extracellular] <=> H+ [cytosol] + Deoxyadenosine [cytosol]
   Genes: (peg.3143 and peg.4775) or (peg.3448 and peg.4775) or (peg.3967 and peg.4775)

656. Dipeptide transport via ABC system (ala-his), EC 3.6.3.23, 3.A.1.5.-
   H2O [cytosol] + ATP [cytosol] + Ala-His [extracellular] => ADP [cytosol] + Phosphate [cytosol] + H+ [cytosol] + Ala-His [cytosol]
   Genes: (peg.2962) or (peg.2963) or (peg.2964) or (peg.2965) or (peg.2966) or (peg.3254) or (peg.3255) or (peg.3329) or (peg.4521) or (peg.4522) or (peg.5357) or (peg.5358) or (peg.554) or (peg.555) or (peg.556) or (peg.557) or (peg.558) or (peg.719)

657. anteisopentadecanoyl-lipoteichoic acid synthesis (n=24), linked, N-acetylglucosamine substituted, EC 2.7.8.-
   24 UDP-N-acetylglucosamine + Anteisopentadecanoyllipoteichoic acid (n=24), linked, unsubstituted <=> 24 UDP + Anteisopentadecanoyllipoteichoic acid (n=24), linked, N-acetyl-D-glucosamine  (cytosol)
   Genes: peg.2112

658. (S)-3-Hydroxyhexadecanoyl-CoA hydro-lyase, EC 4.2.1.17
   (S)-3-Hydroxyhexadecanoyl-CoA <=> H2O + (2E)-Hexadecenoyl-CoA  (cytosol)
   Genes: (peg.4086) or (peg.448)

659. acyl-CoA dehydrogenase (hexadecanoyl-CoA), EC 1.3.99.3
   NADH + H+ + (2E)-Hexadecenoyl-CoA => NAD + Palmitoyl-CoA  (cytosol)
   Genes: peg.216

660. NMN permease
   Nicotinamide ribonucleotide [extracellular] <=> Nicotinamide ribonucleotide [cytosol]
   Genes: peg.3581

661. D-Xylose-ABC transport
   H2O [cytosol] + ATP [cytosol] + Xylose [extracellular] => ADP [cytosol] + Phosphate [cytosol] + H+ [cytosol] + Xylose [cytosol]
   Genes: (peg.1612 and peg.3107 and peg.3110) or (peg.1612 and peg.3109 and peg.3110) or (peg.1612 and peg.3110 and peg.5463) or (peg.3107 and peg.3110 and peg.3542) or (peg.3109 and peg.3110 and peg.3542) or (peg.3110 and peg.3542 and peg.5463)

662. D-xylose transport in via proton symport
   H+ [extracellular] + Xylose [extracellular] <=> H+ [cytosol] + Xylose [cytosol]
   Genes: (peg.2498) or (peg.3500) or (peg.4156) or (peg.5293)

663. Gly-Leu ABC transporters, EC 3.A.1.5.-
   H2O [cytosol] + ATP [cytosol] + Gly-Leu [extracellular] => ADP [cytosol] + Phosphate [cytosol] + Gly-Leu [cytosol]
   Genes: (peg.2962) or (peg.2963) or (peg.2964) or (peg.2965) or (peg.2966) or (peg.3254) or (peg.3255) or (peg.3329) or (peg.4521) or (peg.4522) or (peg.5357) or (peg.5358) or (peg.554) or (peg.555) or (peg.556) or (peg.557) or (peg.558) or (peg.719)

664. L-Aspartate-ABC transport, EC 3.6.3.21
   H2O [cytosol] + ATP [cytosol] + L-Aspartate [extracellular] => ADP [cytosol] + Phosphate [cytosol] + L-Aspartate [cytosol] + H+ [cytosol]
   Genes: (peg.1361 and peg.1362 and peg.1363 and peg.4248) or (peg.1361 and peg.1362 and peg.1364 and peg.4248)

665. 10-methyl-3-hydroxy-undecanoyl-ACP hydro-lyase, EC 4.2.1.0
   10-methyl-3-hydroxy-undecanoyl-ACP <=> H2O + 10-methyl-trans-undec-2-enoyl-ACP  (cytosol)
   Genes: peg.1644

666. 10-methyl-trans-undec-2-enoyl-ACP:NAD+ oxidoreductase (A-specific), EC 1.3.1.0
   NADH + H+ + 10-methyl-trans-undec-2-enoyl-ACP => NAD + 10-methyl-undecanoyl-ACP  (cytosol)
   Genes: peg.2340

667. Lead (Pb+2) ABC transporter
   H2O [cytosol] + ATP [cytosol] + Pb [cytosol] => ADP [cytosol] + Phosphate [cytosol] + H+ [cytosol] + Pb [extracellular]
   Genes: (peg.1203) or (peg.2785)

668. ADNt2r
   H+ [extracellular] + Adenosine [extracellular] <=> H+ [cytosol] + Adenosine [cytosol]
   Genes: (peg.3143) or (peg.3448) or (peg.3967) or (peg.4775)

669. cobalt transport in/out via permease (no H+)
   Co2+ [extracellular] => Co2+ [cytosol]
   Genes: peg.2441

670. trans-Octodec-2-enoyl-ACP hydro-lyase, EC 4.2.1.0
   3-Hydroxyoctodecanoyl-ACP <=> H2O + trans-Octodec-2-enoyl-ACP  (cytosol)
   Genes: peg.1644

671. trans-Octodec-2-enoyl-ACP:NAD+ oxidoreductase (A-specific), EC 1.3.1.0
   NADH + H+ + trans-Octodec-2-enoyl-ACP => NAD + Octodecanoyl-ACP  (cytosol)
   Genes: peg.2340

672. Dipeptide transport via ABC system (ala-asp), EC 3.6.3.23, 3.A.1.5.-
   H2O [cytosol] + ATP [cytosol] + ala-L-asp-L [extracellular] => ADP [cytosol] + Phosphate [cytosol] + H+ [cytosol] + ala-L-asp-L [cytosol]
   Genes: (peg.2962) or (peg.2963) or (peg.2964) or (peg.2965) or (peg.2966) or (peg.3254) or (peg.3255) or (peg.3329) or (peg.4521) or (peg.4522) or (peg.5357) or (peg.5358) or (peg.554) or (peg.555) or (peg.556) or (peg.557) or (peg.558) or (peg.719)

673. isohexadecanoyl-lipoteichoic acid synthesis (n=24), linked, N-acetylglucosamine substituted, EC 2.7.8.-
   24 UDP-N-acetylglucosamine + Isohexadecanoyllipoteichoic acid (n=24), linked, unsubstituted <=> 24 UDP + Isohexadecanoyllipoteichoic acid (n=24), linked, N-acetyl-D-glucosamine  (cytosol)
   Genes: peg.2112

674. Glucose dehydrogenase (ubiquinone-8 as acceptor)
   H2O [extracellular] + D-Glucose [extracellular] + Ubiquinone-8 [cytosol] => H+ [extracellular] + GLCN [extracellular] + Ubiquinol-8 [cytosol]
   Genes: (peg.4324) or (peg.4326) or (peg.5847)

675. D-gluconate transport via proton symport
   H+ [extracellular] + GLCN [extracellular] <=> H+ [cytosol] + GLCN [cytosol]
   Genes: peg.4655

676. stearoyl-lipoteichoic acid synthesis (n=24), linked, N-acetylglucosamine substituted, EC 2.7.8.-
   24 UDP-N-acetylglucosamine + Stearoyllipoteichoic acid (n=24), linked, unsubstituted <=> 24 UDP + Stearoyllipoteichoic acid (n=24), linked, N-acetyl-D-glucosamine  (cytosol)
   Genes: peg.2112

677. FACOAL160(ISO), EC 6.2.1.3
   ATP + CoA + H+ + fa6 => PPi + AMP + fa6coa  (cytosol)
   Genes: (peg.2229) or (peg.3467) or (peg.5435) or (peg.5438) or (peg.960)

678. 2-Amino-4-hydroxy-6-(erythro-1,2,3-trihydroxypropyl), EC 3.1.3.1
   3 H2O + 7,8-Dihydroneopterin 3'-triphosphate => 3 Phosphate + 3 H+ + Dihydroneopterin  (cytosol)
   Genes: (peg.5915) or (peg.853)

679. maltohexaose transport via ABC system
   H2O [cytosol] + ATP [cytosol] + Maltohexaose [extracellular] => ADP [cytosol] + Phosphate [cytosol] + H+ [cytosol] + Maltohexaose [cytosol]
   Genes: (peg.2953) or (peg.4160) or (peg.4162) or (peg.4163) or (peg.4165) or (peg.4166) or (peg.4168) or (peg.4169)

680. D-alanine transport in via proton symport, EC 2.A.3.1.-
   H+ [extracellular] + D-Alanine [extracellular] <=> H+ [cytosol] + D-Alanine [cytosol]
   Genes: peg.1934

681. D-AlanineD-Alanine ligase (ADP-forming), EC 6.3.2.4
   ATP + 2 D-Alanine => ADP + Phosphate + H+ + Ala-Ala  (cytosol)
   Genes: (peg.2016) or (peg.860)

682. UDP-N-acetylmuramoyl-L-alanyl-D-glutamyl-meso-2,6-, EC 6.3.2.15
   ATP + Ala-Ala + UDP-N-acetylmuramoyl-L-alanyl-D-gamma-glutamyl-meso-2-6-diaminopimelate => ADP + Phosphate + H+ + UDP-N-acetylmuramoyl-L-alanyl-D-glutamyl-6-carboxy-L-lysyl-D-alanyl- D-alanine  (cytosol)
   Genes: peg.2022

683. Maltose-ABC transport, EC 3.6.3.18, 3.6.3.19, 3.A.1.1.-
   H2O [cytosol] + ATP [cytosol] + Maltose [extracellular] => ADP [cytosol] + Phosphate [cytosol] + H+ [cytosol] + Maltose [cytosol]
   Genes: (peg.2953 and peg.4163 and peg.4166) or (peg.2953 and peg.4165 and peg.4166) or (peg.4160 and peg.4163 and peg.4166) or (peg.4160 and peg.4165 and peg.4166) or (peg.4162 and peg.4163 and peg.4166) or (peg.4162 and peg.4165 and peg.4166) or (peg.4168) or (peg.4169)

684. L-Proline-ABC transport, EC 3.6.3.22
   H2O [cytosol] + ATP [cytosol] + L-Proline [extracellular] => ADP [cytosol] + Phosphate [cytosol] + H+ [cytosol] + L-Proline [cytosol]
   Genes: (peg.1970) or (peg.1971) or (peg.4294)

685. Gly-Phe ABC transporters, EC 3.A.1.5.-
   H2O [cytosol] + ATP [cytosol] + Gly-Phe [extracellular] => ADP [cytosol] + Phosphate [cytosol] + Gly-Phe [cytosol]
   Genes: (peg.2962) or (peg.2963) or (peg.2964) or (peg.2965) or (peg.2966) or (peg.3254) or (peg.3255) or (peg.3329) or (peg.4521) or (peg.4522) or (peg.5357) or (peg.5358) or (peg.554) or (peg.555) or (peg.556) or (peg.557) or (peg.558) or (peg.719)

686. 4-methyl-3-hydroxy-pentanoyl-ACP hydro-lyase, EC 4.2.1.0
   4-methyl-3-hydroxy-pentanoyl-ACP <=> H2O + 4-methyl-trans-pent-2-enoyl-ACP  (cytosol)
   Genes: peg.1644

687. 4-methyl-trans-pent-2-enoyl-ACP:NAD+ oxidoreductase (A-specific), EC 1.3.1.0
   NADH + H+ + 4-methyl-trans-pent-2-enoyl-ACP => NAD + 4-methyl-pentanoyl-ACP  (cytosol)
   Genes: peg.2340

688. ATP:2,3-dihydroxybenzoate adenylyltransferase, EC 6.3.2.-
   ATP + H+ + 2,3-Dihydroxybenzoate <=> PPi + (2,3-Dihydroxybenzoyl)adenylate  (cytosol)
   Genes: peg.5055

689. Thiamin-ABC transport, EC 7.6.2.p
   H2O [cytosol] + ATP [cytosol] + Thiamin [extracellular] => ADP [cytosol] + Phosphate [cytosol] + H+ [cytosol] + Thiamin [cytosol]
   Genes: peg.1780 and peg.1781 and peg.1782

690. 2',3'-Cyclic AMP 3'-nucleotidohydrolase, EC 3.1.4.16
   H2O + 2',3'-Cyclic AMP => 3'-AMP  (cytosol)
   Genes: peg.1929

691. Isochorismate pyruvate-hydrolase, EC 3.3.2.1
   H2O + Isochorismate => Pyruvate + 2,3-Dihydroxy-2,3-dihydrobenzoate  (cytosol)
   Genes: peg.5054

692. P1,P4-Bis(5'-nucleosyl)-tetraphosphate nucleotidebisphosphohydrolase, EC 3.6.1.41
   H2O + AppppA => 2 ADP  (cytosol)
   Genes: peg.1758

693. (S)-3-Hydroxydodecanoyl-CoA hydro-lyase, EC 4.2.1.17
   (S)-3-Hydroxydodecanoyl-CoA <=> H2O + (2E)-Dodecenoyl-CoA  (cytosol)
   Genes: (peg.4086) or (peg.448)

694. acyl-CoA dehydrogenase (dodecanoyl-CoA), EC 1.3.99.3
   NADH + H+ + (2E)-Dodecenoyl-CoA => NAD + Lauroyl-CoA  (cytosol)
   Genes: peg.216

695. Putrescine-ABC transport, EC 3.6.3.31
   H2O [cytosol] + ATP [cytosol] + Putrescine [extracellular] => ADP [cytosol] + Phosphate [cytosol] + H+ [cytosol] + Putrescine [cytosol]
   Genes: (peg.185 and peg.186 and peg.187 and peg.188 and peg.2768 and peg.2769 and peg.2770 and peg.2771) or (peg.185 and peg.186 and peg.187 and peg.2768 and peg.2769 and peg.2770 and peg.2771 and peg.4350) or (peg.185 and peg.186 and peg.188 and peg.2768 and peg.2769 and peg.2770 and peg.2771 and peg.4345) or (peg.185 and peg.186 and peg.188 and peg.2768 and peg.2769 and peg.2770 and peg.2771 and peg.4346) or (peg.185 and peg.186 and peg.2768 and peg.2769 and peg.2770 and peg.2771 and peg.4345 and peg.4350) or (peg.185 and peg.186 and peg.2768 and peg.2769 and peg.2770 and peg.2771 and peg.4346 and peg.4350) or (peg.185 and peg.187 and peg.188 and peg.2768 and peg.2769 and peg.2770 and peg.2771 and peg.4347) or (peg.185 and peg.187 and peg.188 and peg.2768 and peg.2769 and peg.2770 and peg.2771 and peg.4348) or (peg.185 and peg.187 and peg.2768 and peg.2769 and peg.2770 and peg.2771 and peg.4347 and peg.4350) or (peg.185 and peg.187 and peg.2768 and peg.2769 and peg.2770 and peg.2771 and peg.4348 and peg.4350) or (peg.185 and peg.188 and peg.2768 and peg.2769 and peg.2770 and peg.2771 and peg.4345 and peg.4347) or (peg.185 and peg.188 and peg.2768 and peg.2769 and peg.2770 and peg.2771 and peg.4345 and peg.4348) or (peg.185 and peg.188 and peg.2768 and peg.2769 and peg.2770 and peg.2771 and peg.4346 and peg.4347) or (peg.185 and peg.188 and peg.2768 and peg.2769 and peg.2770 and peg.2771 and peg.4346 and peg.4348) or (peg.185 and peg.2768 and peg.2769 and peg.2770 and peg.2771 and peg.4345 and peg.4347 and peg.4350) or (peg.185 and peg.2768 and peg.2769 and peg.2770 and peg.2771 and peg.4345 and peg.4348 and peg.4350) or (peg.185 and peg.2768 and peg.2769 and peg.2770 and peg.2771 and peg.4346 and peg.4347 and peg.4350) or (peg.185 and peg.2768 and peg.2769 and peg.2770 and peg.2771 and peg.4346 and peg.4348 and peg.4350) or (peg.186 and peg.187 and peg.188 and peg.2768 and peg.2769 and peg.2770 and peg.2771 and peg.4349) or (peg.186 and peg.187 and peg.2768 and peg.2769 and peg.2770 and peg.2771 and peg.4349 and peg.4350) or (peg.186 and peg.188 and peg.2768 and peg.2769 and peg.2770 and peg.2771 and peg.4345 and peg.4349) or (peg.186 and peg.188 and peg.2768 and peg.2769 and peg.2770 and peg.2771 and peg.4346 and peg.4349) or (peg.186 and peg.2768 and peg.2769 and peg.2770 and peg.2771 and peg.4345 and peg.4349 and peg.4350) or (peg.186 and peg.2768 and peg.2769 and peg.2770 and peg.2771 and peg.4346 and peg.4349 and peg.4350) or (peg.187 and peg.188 and peg.2768 and peg.2769 and peg.2770 and peg.2771 and peg.4347 and peg.4349) or (peg.187 and peg.188 and peg.2768 and peg.2769 and peg.2770 and peg.2771 and peg.4348 and peg.4349) or (peg.187 and peg.2768 and peg.2769 and peg.2770 and peg.2771 and peg.4347 and peg.4349 and peg.4350) or (peg.187 and peg.2768 and peg.2769 and peg.2770 and peg.2771 and peg.4348 and peg.4349 and peg.4350) or (peg.188 and peg.2768 and peg.2769 and peg.2770 and peg.2771 and peg.4345 and peg.4347 and peg.4349) or (peg.188 and peg.2768 and peg.2769 and peg.2770 and peg.2771 and peg.4345 and peg.4348 and peg.4349) or (peg.188 and peg.2768 and peg.2769 and peg.2770 and peg.2771 and peg.4346 and peg.4347 and peg.4349) or (peg.188 and peg.2768 and peg.2769 and peg.2770 and peg.2771 and peg.4346 and peg.4348 and peg.4349) or (peg.2768 and peg.2769 and peg.2770 and peg.2771 and peg.4345 and peg.4347 and peg.4349 and peg.4350) or (peg.2768 and peg.2769 and peg.2770 and peg.2771 and peg.4345 and peg.4348 and peg.4349 and peg.4350) or (peg.2768 and peg.2769 and peg.2770 and peg.2771 and peg.4346 and peg.4347 and peg.4349 and peg.4350) or (peg.2768 and peg.2769 and peg.2770 and peg.2771 and peg.4346 and peg.4348 and peg.4349 and peg.4350)

696. 14-methyl-3-hydroxy-pentadecanoyl-ACP hydro-lyase, EC 4.2.1.0
   14-methyl-3-hydroxy-pentadecanoyl-ACP <=> H2O + 14-methyl-trans-pentadec-2-enoyl-ACP  (cytosol)
   Genes: peg.1644

697. 14-methyl-trans-pentadec-2-enoyl-ACP:NAD+ oxidoreductase (A-specific), EC 1.3.1.0
   NADH + H+ + 14-methyl-trans-pentadec-2-enoyl-ACP => NAD + 14-methyl-pentadecanoyl-ACP  (cytosol)
   Genes: peg.2340

698. Cobalamin uptake in via ABC transport, EC 3.6.3.33
   H2O [cytosol] + ATP [cytosol] + Vitamin B12r [extracellular] => ADP [cytosol] + Phosphate [cytosol] + H+ [cytosol] + Vitamin B12r [cytosol]
   Genes: peg.299 and peg.3908 and peg.3910

699. (S)-Hydroxyoctanoyl-CoA hydro-lyase, EC 4.2.1.17
   (S)-Hydroxyoctanoyl-CoA <=> H2O + (2E)-Octenoyl-CoA  (cytosol)
   Genes: (peg.4086) or (peg.448)

700. acyl-CoA dehydrogenase (octanoyl-CoA), EC 1.3.99.3
   NADH + H+ + (2E)-Octenoyl-CoA => NAD + Octanoyl-CoA  (cytosol)
   Genes: peg.216

701. (S)-Dihydroorotate:oxygen oxidoreductase, EC 1.3.3.1
   O2 + S-Dihydroorotate => H2O2 + Orotate  (cytosol)
   Genes: peg.4540

702. (S)-3-Hydroxytetradecanoyl-CoA:NAD+ oxidoreductase, EC 1.1.1.35
   NAD + (S)-3-Hydroxytetradecanoyl-CoA <=> NADH + H+ + 3-Oxotetradecanoyl-CoA  (cytosol)
   Genes: (peg.4086) or (peg.448)

703. Dipeptide transport via ABC system (ala-thr), EC 3.A.1.5.-
   H2O [cytosol] + ATP [cytosol] + ala-L-Thr-L [extracellular] => ADP [cytosol] + Phosphate [cytosol] + H+ [cytosol] + ala-L-Thr-L [cytosol]
   Genes: (peg.2962) or (peg.2963) or (peg.2964) or (peg.2965) or (peg.2966) or (peg.3254) or (peg.3255) or (peg.3329) or (peg.4521) or (peg.4522) or (peg.5357) or (peg.5358) or (peg.554) or (peg.555) or (peg.556) or (peg.557) or (peg.558) or (peg.719)

704. D-Methionine-ABC transport, EC 7.4.2.j
   H2O [cytosol] + ATP [cytosol] + D-Methionine [extracellular] => ADP [cytosol] + Phosphate [cytosol] + H+ [cytosol] + D-Methionine [cytosol]
   Genes: (peg.1667 and peg.1668 and peg.1670) or (peg.1668 and peg.1670 and peg.637)

705. Dipeptide transport via ABC system (gly-pro-L), EC 3.A.1.5.-
   H2O [cytosol] + ATP [cytosol] + gly-pro-L [extracellular] => ADP [cytosol] + Phosphate [cytosol] + H+ [cytosol] + gly-pro-L [cytosol]
   Genes: (peg.2962) or (peg.2963) or (peg.2964) or (peg.2965) or (peg.2966) or (peg.3254) or (peg.3255) or (peg.3329) or (peg.4521) or (peg.4522) or (peg.5357) or (peg.5358) or (peg.554) or (peg.555) or (peg.556) or (peg.557) or (peg.558) or (peg.719)

706. aminopeptidase
   H2O + gly-pro-L => Glycine + H+ + L-Proline  (cytosol)
   Genes: (peg.1157) or (peg.2603) or (peg.3008) or (peg.311) or (peg.3716) or (peg.5153) or (peg.941)

707. Nicotinate D-ribonucleotide phosphohydrolase, EC 3.1.3.5
   H2O + Nicotinate ribonucleotide => Phosphate + H+ + Nicotinate D-ribonucleoside  (cytosol)
   Genes: (peg.1199) or (peg.3617) or (peg.4869)

708. heptosyltransferase I (LPS core synthesis), EC 2.4.1.-
   kdo2-lipid a + ADP-L-glycero-D-manno-heptose <=> ADP + heptosyl-kdo2-lipidA  (cytosol)
   Genes: peg.5583

709. heptosyltransferase II (LPS core synthesis), EC 2.4.1.-
   ADP-L-glycero-D-manno-heptose + heptosyl-kdo2-lipidA <=> ADP + heptosyl-heptosyl-kdo2-lipidA  (cytosol)
   Genes: peg.5582

710. LPS heptose kinase I (LPS core synthesis), EC 2.7.-.-
   ATP + heptosyl-heptosyl-kdo2-lipidA <=> ADP + phospho-heptosyl-heptosyl-kdo2-lipidA  (cytosol)
   Genes: peg.5591

711. heptosyltransferase III (LPS core synthesis), EC 2.4.1.-
   ADP-L-glycero-D-manno-heptose + phospho-heptosyl-heptosyl-kdo2-lipidA <=> ADP + heptosyl-phospho-heptosyl-heptosyl-kdo2-lipidA  (cytosol)
   Genes: peg.5593

712. LPS heptose kinase II (LPS core synthesis)
   ATP + heptosyl-phospho-heptosyl-heptosyl-kdo2-lipidA <=> ADP + phospho-heptosyl-phospho-heptosyl-heptosyl-kdo2-lipidA  (cytosol)
   Genes: peg.5588

713. 3-deoxy-D-manno-octulosonic acid transferase III (LPS core biosynthesis)
   CMP-KDO + phospho-heptosyl-phospho-heptosyl-heptosyl-kdo2-lipidA <=> CMP + kdo-phospho-heptosyl-phospho-heptosyl-heptosyl-kdo2-lipidA  (cytosol)
   Genes: INITIALGAPFILLING

714. L-Glutamate-ABC transport, EC 3.6.3.21
   H2O [cytosol] + ATP [cytosol] + L-Glutamate [extracellular] => ADP [cytosol] + Phosphate [cytosol] + L-Glutamate [cytosol] + H+ [cytosol]
   Genes: (peg.1361 and peg.1362 and peg.1363 and peg.4248) or (peg.1361 and peg.1362 and peg.1364 and peg.4248)

715. hydrogenase (ubiquinone-8: 2 protons), EC 1.18.99.1
   2 H+ [cytosol] + H2 [cytosol] + Ubiquinone-8 [cytosol] => 2 H+ [extracellular] + Ubiquinol-8 [cytosol]
   Genes: (peg.1404 and peg.1718 and peg.3784 and peg.3785 and peg.3786 and peg.3787 and peg.3791 and peg.963) or (peg.1404 and peg.3784 and peg.3785 and peg.3786 and peg.3787 and peg.3791 and peg.963 and peg.968) or (peg.1406 and peg.1718 and peg.3784 and peg.3785 and peg.3786 and peg.3787 and peg.3791 and peg.963) or (peg.1406 and peg.3784 and peg.3785 and peg.3786 and peg.3787 and peg.3791 and peg.963 and peg.968) or (peg.1718 and peg.3784 and peg.3785 and peg.3786 and peg.3787 and peg.3789 and peg.3791 and peg.963) or (peg.1718 and peg.3784 and peg.3785 and peg.3786 and peg.3787 and peg.3790 and peg.3791 and peg.963) or (peg.3477 and peg.3481) or (peg.3477 and peg.961) or (peg.3481 and peg.962) or (peg.3784 and peg.3785 and peg.3786 and peg.3787 and peg.3789 and peg.3791 and peg.963 and peg.968) or (peg.3784 and peg.3785 and peg.3786 and peg.3787 and peg.3790 and peg.3791 and peg.963 and peg.968) or (peg.961 and peg.962)

716. Pyrophosphate phosphohydrolase, EC 3.6.1.1
   H2O + PPi => 2 Phosphate + 2 H+  (cytosol)
   Genes: peg.2304

717. isopentadecanoyl-lipoteichoic acid synthesis (n=24), linked, N-acetylglucosamine substituted, EC 2.7.8.-
   24 UDP-N-acetylglucosamine + Isopentadecanoyllipoteichoic acid (n=24), linked, unsubstituted <=> 24 UDP + Isopentadecanoyllipoteichoic acid (n=24), linked, N-acetyl-D-glucosamine  (cytosol)
   Genes: peg.2112

718. PIt6, EC 2.A.20.-.-
   Phosphate [cytosol] + H+ [cytosol] => Phosphate [extracellular] + H+ [extracellular]
   Genes: (peg.3471) or (peg.4587) or (peg.4970) or (peg.5739)

719. Taurine-ABC transport, EC 3.6.3.36, 3.A.1.17.-
   H2O [cytosol] + ATP [cytosol] + Taurine [extracellular] => ADP [cytosol] + Phosphate [cytosol] + H+ [cytosol] + Taurine [cytosol]
   Genes: (peg.3010 and peg.3011 and peg.3013) or (peg.5074) or (peg.5075) or (peg.5076)

720. O-Succinylbenzoyl-CoA 1,4-dihydroxy-2-naphthoate-lyase, EC 4.1.3.36
   Succinylbenzoyl-CoA => CoA + 1-4-Dihydroxy-2-naphthoate  (cytosol)
   Genes: peg.532

721. (R,R)-Tartrate hydro-lyase, EC 4.2.1.81
   Tartrate => H2O + Oxaloacetate  (cytosol)
   Genes: (peg.4273) or (peg.4274) or (peg.4275)

722. Dipeptide transport via ABC system (ala-gln), EC 3.6.3.23, 3.A.1.5.-
   H2O [cytosol] + ATP [cytosol] + Ala-Gln [extracellular] => ADP [cytosol] + Phosphate [cytosol] + H+ [cytosol] + Ala-Gln [cytosol]
   Genes: (peg.2962) or (peg.2963) or (peg.2964) or (peg.2965) or (peg.2966) or (peg.3254) or (peg.3255) or (peg.3329) or (peg.4521) or (peg.4522) or (peg.5357) or (peg.5358) or (peg.554) or (peg.555) or (peg.556) or (peg.557) or (peg.558) or (peg.719)

723. L-Isoleucine-ABC transport, EC 3.6.3.22
   H2O [cytosol] + ATP [cytosol] + L-Isoleucine [extracellular] => ADP [cytosol] + Phosphate [cytosol] + H+ [cytosol] + L-Isoleucine [cytosol]
   Genes: (peg.2794) or (peg.2799) or (peg.2800) or (peg.2801) or (peg.2802)

724. Deoxycytidine ion-coupled transport
   H+ [extracellular] + Deoxycytidine [extracellular] <=> H+ [cytosol] + Deoxycytidine [cytosol]
   Genes: (peg.3143) or (peg.3448) or (peg.3967) or (peg.4775)

725. ATP phosphohydrolase (protein-secreting), EC 3.6.1.3
   H2O + ATP => ADP + Phosphate + H+  (cytosol)
   Genes: none (spontaneous)

726. 2-Oxo-4-methyl-3-carboxypentanoate decarboxylation
   H+ + 2-isopropyl-3-oxosuccinate => CO2 + 4MOP  (cytosol)
   Genes: none (spontaneous)

727. rxn07432, EC 1.2.4.4
   TPP + H+ + 4MOP => CO2 + 3-Methyl-1-hydroxybutyl-TPP  (cytosol)
   Genes: GAPFILLING

728. rxn07433, EC 1.2.4.4
   Lipoamide + 3-Methyl-1-hydroxybutyl-TPP <=> TPP + S-(3-Methylbutanoyl)-dihydrolipoamide-E  (cytosol)
   Genes: GAPFILLING

729. 3-methylbutanoyl-CoA:enzyme N6-(dihydrolipoyl)lysine, EC 2.3.1.168
   Dihydrolipoamide + Isovaleryl-CoA <=> CoA + S-(3-Methylbutanoyl)-dihydrolipoamide-E  (cytosol)
   Genes: GAPFILLING

730. rxn04132
   H2O + 5-Hydroxyisourate => CO2 + (R)-Allantoin  (cytosol)
   Genes: none (spontaneous)

731. rxn04133
   H2O + 5-Hydroxyisourate => CO2 + Allantoin  (cytosol)
   Genes: none (spontaneous)

732. H2Ot5
   H2O [cytosol] => H2O [extracellular]
   Genes: none (spontaneous)

733. CO2 transport via diffusion
   CO2 [extracellular] <=> CO2 [cytosol]
   Genes: none (spontaneous)

734. O2 transport via diffusion
   O2 [extracellular] <=> O2 [cytosol]
   Genes: none (spontaneous)

735. L-glutamate 5-semialdehyde dehydratase (spontaneous)
   L-Glutamate5-semialdehyde => H2O + H+ + 1-Pyrroline-5-carboxylate  (cytosol)
   Genes: none (spontaneous)

736. rxn05116
   H+ + 2-Amino-3-oxo-4-phosphonooxybutyrate => CO2 + 3-Amino-2-oxopropyl phosphate  (cytosol)
   Genes: none (spontaneous)

737. rxn03012, EC 3.5.99.-
   L-2-Amino-6-oxopimelate => H2O + H+ + tetrahydrodipicolinate  (cytosol)
   Genes: none (spontaneous)

738. carbamate hydro-lyase, EC 4.2.1.104
   2 H+ + Carbamate <=> CO2 + NH3  (cytosol)
   Genes: none (spontaneous)

739. L-2-amino-3-oxobutanoate decarboxylation (spontaneous)
   H+ + L-2-Amino-acetoacetate => CO2 + Aminoacetone  (cytosol)
   Genes: none (spontaneous)

740. rxn04457
   H+ + 5-Hydroxy-2-oxo-4-ureido-2,5-dihydro-1H-imidazole-5-carboxylate => CO2 + (R)-Allantoin  (cytosol)
   Genes: none (spontaneous)

741. rxn04456, EC 4.1.1.-
   H+ + 5-Hydroxy-2-oxo-4-ureido-2,5-dihydro-1H-imidazole-5-carboxylate => CO2 + Allantoin  (cytosol)
   Genes: none (spontaneous)

742. 2-Aminoadipate 6-semialdehyde, EC 1.4.1.18
   2-Aminoadipate 6-semialdehyde => H2O + H+ + delta1-Piperideine-6-L-carboxylate  (cytosol)
   Genes: none (spontaneous)

743. 6-Amino-2-oxohexanoate cyclation
   2-Oxo-6-aminocaproate => H2O + H+ + delta1-Piperideine-2-carboxylate  (cytosol)
   Genes: none (spontaneous)

744. Urea transport via facilitate diffusion
   Urea [extracellular] <=> Urea [cytosol]
   Genes: none (spontaneous)

745. chlorideion transport out via diffusion
   Cl- [extracellular] <=> Cl- [cytosol]
   Genes: UNIVERSAL

746. magnesium transport via ABC system, EC 3.6.3.2, 7.2.2.m
   H2O [cytosol] + ATP [cytosol] + Mg_Mg [extracellular] => ADP [cytosol] + Phosphate [cytosol] + H+ [cytosol] + Mg_Mg [cytosol]
   Genes: UNIVERSAL

747. Fe3+-ABC transport, EC 3.6.3.30, 7.2.2.e
   H2O [cytosol] + ATP [cytosol] + fe3 [extracellular] => ADP [cytosol] + Phosphate [cytosol] + H+ [cytosol] + fe3 [cytosol]
   Genes: UNIVERSAL

748. (S)-2-methylbutanoyl-CoA:acceptor 2,3-oxidoreductase, EC 1.3.99.3
   FAD + 2-Methylbutyryl-CoA <=> FADH2 + Tiglyl-CoA  (cytosol)
   Genes: GAPFILLING

749. pyrimidine phosphatase, EC 3.1.3.-
   H2O + 5-Amino-6--5-phosphoribitylaminouracil => Phosphate + H+ + 4--1-D-Ribitylamino-5-aminouracil  (cytosol)
   Genes: GAPFILLING

750. (3R)-3-Hydroxyhexanoyl-[acyl-carrier-protein]:NADP+ oxidoreductase, EC 1.1.1.100
   NADP + D-3-Hydroxyhexanoyl-[acp] <=> NADPH + H+ + 3-Oxohexanoyl-[acp]  (cytosol)
   Genes: GAPFILLING

751. (3R)-3-Hydroxydecanoyl-[acyl-carrier-protein]:NADP+ oxidoreductase, EC 1.1.1.100
   NADP + (R)-3-Hydroxydecanoyl-[acyl-carrier protein] <=> NADPH + H+ + 3-oxodecanoyl-acp  (cytosol)
   Genes: GAPFILLING

752. (3R)-3-Hydroxybutanoyl-[acyl-carrier protein]:NADP+ oxidoreductase, EC 1.1.1.100
   NADP + (R)-3-Hydroxybutanoyl-[acyl-carrier protein] <=> NADPH + H+ + Acetoacetyl-ACP  (cytosol)
   Genes: GAPFILLING

753. (3R)-3-Hydroxydodecanoyl-[acyl-carrier-protein]:NADP+ oxidoreductase, EC 1.1.1.100
   NADP + D-3-Hydroxydodecanoyl-[acp] <=> NADPH + H+ + 3-oxododecanoyl-acp  (cytosol)
   Genes: GAPFILLING

754. (3R)-3-Hydroxyoctanoyl-[acyl-carrier-protein]:NADP+ oxidoreductase, EC 1.1.1.100
   NADP + (R)-3-Hydroxyoctanoyl-[acyl-carrier protein] <=> NADPH + H+ + 3-oxooctanoyl-acp  (cytosol)
   Genes: GAPFILLING

755. (3R)-3-Hydroxytetradecanoyl-[acyl-carrier-protein]:NADP+, EC 1.1.1.100
   NADP + HMA <=> NADPH + H+ + 3-oxotetradecanoyl-acp  (cytosol)
   Genes: GAPFILLING

756. UDP-N-acetyl-D-mannosamine:NAD+ 1-oxidoreductase, EC 1.1.1.-
   H2O + 2 NAD + UDP-N-acetyl-D-mannosamine <=> 2 NADH + 3 H+ + UDP-N-acetyl-D-mannosaminouronate  (cytosol)
   Genes: peg.2115

757. dTDP-4-amino-4,6-dideoxy-D-glucose acetyltransferase
   Acetyl-CoA + dTDP-4-amino-4,6-dideoxy-D-glucose => CoA + H+ + dTDP-4-acetamido-4,6-dideoxy-D-galactose  (cytosol)
   Genes: peg.2119

758. ATP:selenide, water phosphotransferase, EC 2.7.9.3
   H2O + ATP + Selenide <=> Phosphate + AMP + 2 H+ + Selenophosphate  (cytosol)
   Genes: peg.736

759. crotonobetainyl-CoA: carnitine CoA transferase
   crotonobetaine + Carnitinyl-CoA => Carnitine + crotonobetainyl-CoA  (cytosol)
   Genes: peg.1741

760. Carnityl-CoA dehydratse, EC 4.2.1.-, 4.2.1.149
   Carnitinyl-CoA <=> H2O + crotonobetainyl-CoA  (cytosol)
   Genes: peg.1739

761. 2,5-diketo-D-gluconate reductase, EC 1.1.1.-, 1.1.1.274
   NADPH + H+ + 2,5-diketo-D-gluconate <=> NADP + 2-Dehydro-L-gulonate  (cytosol)
   Genes: (peg.898) or (peg.3497)

762. ATP pyrophosphate-lyase (cyclizing), EC 4.6.1.1
   ATP => PPi + cAMP  (cytosol)
   Genes: (peg.2431) or (peg.4264)

763. Dihydroneopterin triphosphate pyrophosphatase, EC 3.6.1.-
   H2O + 7,8-Dihydroneopterin 3'-triphosphate => PPi + Dihydroneopterin phosphate  (cytosol)
   Genes: peg.124

764. Lysine/Cadaverine antiporter
   L-Lysine [extracellular] + H+ [extracellular] + Cadaverine [cytosol] <=> L-Lysine [cytosol] + H+ [cytosol] + Cadaverine [extracellular]
   Genes: peg.2308

765. LYSt3r
   L-Lysine [cytosol] + H+ [extracellular] <=> L-Lysine [extracellular] + H+ [cytosol]
   Genes: peg.2869

766. L-lysine reversible transport via proton symport
   L-Lysine [extracellular] + H+ [extracellular] => L-Lysine [cytosol] + H+ [cytosol]
   Genes: peg.664

767. L-Lysine-ABC transport, EC 3.6.3.21
   H2O [cytosol] + ATP [cytosol] + L-Lysine [extracellular] => ADP [cytosol] + Phosphate [cytosol] + L-Lysine [cytosol] + H+ [cytosol]
   Genes: peg.480

768. D-ribose transport out via ABC system, EC 3.A.1.2.-
   H2O [cytosol] + ATP [cytosol] + D-Ribose [cytosol] => ADP [cytosol] + Phosphate [cytosol] + H+ [cytosol] + D-Ribose [extracellular]
   Genes: (peg.1497 and peg.1499 and peg.1501 and peg.3205) or (peg.1497 and peg.1499 and peg.1502 and peg.3205) or (peg.1497 and peg.1500 and peg.1501 and peg.3205) or (peg.1497 and peg.1500 and peg.1502 and peg.3205) or (peg.1497 and peg.1501 and peg.3205 and peg.3208) or (peg.1497 and peg.1502 and peg.3205 and peg.3208) or (peg.1499 and peg.1501 and peg.3205 and peg.3206) or (peg.1499 and peg.1501 and peg.3205 and peg.3207) or (peg.1499 and peg.1501 and peg.3205 and peg.4630) or (peg.1499 and peg.1502 and peg.3205 and peg.3206) or (peg.1499 and peg.1502 and peg.3205 and peg.3207) or (peg.1499 and peg.1502 and peg.3205 and peg.4630) or (peg.1500 and peg.1501 and peg.3205 and peg.3206) or (peg.1500 and peg.1501 and peg.3205 and peg.3207) or (peg.1500 and peg.1501 and peg.3205 and peg.4630) or (peg.1500 and peg.1502 and peg.3205 and peg.3206) or (peg.1500 and peg.1502 and peg.3205 and peg.3207) or (peg.1500 and peg.1502 and peg.3205 and peg.4630) or (peg.1501 and peg.3205 and peg.3206 and peg.3208) or (peg.1501 and peg.3205 and peg.3207 and peg.3208) or (peg.1501 and peg.3205 and peg.3208 and peg.4630) or (peg.1502 and peg.3205 and peg.3206 and peg.3208) or (peg.1502 and peg.3205 and peg.3207 and peg.3208) or (peg.1502 and peg.3205 and peg.3208 and peg.4630)

769. D-Ribose ABC transport, EC 3.6.3.17
   H2O [cytosol] + ATP [cytosol] + D-Ribose [extracellular] => ADP [cytosol] + Phosphate [cytosol] + H+ [cytosol] + D-Ribose [cytosol]
   Genes: (peg.1497 and peg.1499 and peg.1501 and peg.3205) or (peg.1497 and peg.1499 and peg.1502 and peg.3205) or (peg.1497 and peg.1500 and peg.1501 and peg.3205) or (peg.1497 and peg.1500 and peg.1502 and peg.3205) or (peg.1497 and peg.1501 and peg.3205 and peg.3208) or (peg.1497 and peg.1502 and peg.3205 and peg.3208) or (peg.1499 and peg.1501 and peg.3205 and peg.3206) or (peg.1499 and peg.1501 and peg.3205 and peg.3207) or (peg.1499 and peg.1501 and peg.3205 and peg.4630) or (peg.1499 and peg.1502 and peg.3205 and peg.3206) or (peg.1499 and peg.1502 and peg.3205 and peg.3207) or (peg.1499 and peg.1502 and peg.3205 and peg.4630) or (peg.1500 and peg.1501 and peg.3205 and peg.3206) or (peg.1500 and peg.1501 and peg.3205 and peg.3207) or (peg.1500 and peg.1501 and peg.3205 and peg.4630) or (peg.1500 and peg.1502 and peg.3205 and peg.3206) or (peg.1500 and peg.1502 and peg.3205 and peg.3207) or (peg.1500 and peg.1502 and peg.3205 and peg.4630) or (peg.1501 and peg.3205 and peg.3206 and peg.3208) or (peg.1501 and peg.3205 and peg.3207 and peg.3208) or (peg.1501 and peg.3205 and peg.3208 and peg.4630) or (peg.1502 and peg.3205 and peg.3206 and peg.3208) or (peg.1502 and peg.3205 and peg.3207 and peg.3208) or (peg.1502 and peg.3205 and peg.3208 and peg.4630)

770. Copper transport via ABC system
   H2O [cytosol] + ATP [cytosol] + Cu2+ [extracellular] => ADP [cytosol] + Phosphate [cytosol] + Cu2+ [cytosol] + H+ [cytosol]
   Genes: (peg.1203) or (peg.2785)

771. Copper export via ATPase, EC 3.6.3.-, 3.6.3.4, 3.A.3.-.-
   H2O [cytosol] + ATP [cytosol] + Cu2+ [cytosol] => ADP [cytosol] + Phosphate [cytosol] + Cu2+ [extracellular] + H+ [cytosol]
   Genes: (peg.1203) or (peg.2785)